One subsystem of iCre1355_auto (FarukEfe/McMasterU-iGEM-2025-Modelling), a genome-scale metabolic model of Chlamydomonas reinhardtii: 348 reactions and 65 genes (part 2 of 4).

89. triacylglycerol acylhydrolase (18:1(11Z)/18:1(9Z)/18:1(11Z))
   Triacylglycerol (18:1(11Z)/18:1(9Z)/18:1(11Z)) + H2O => 1,2-Diacyl-sn-glycerol (1-(11Z)-octadecenoyl,2-(9Z)-octadecenoyl, 18:1(11Z)/18:1(9Z)) + octadecenoate (18:1(11Z)) + H+  (cytosol)
   Genes: Cre01.g002400.t1.1 or Cre03.g144524.t1.1 or Cre14.g611552.t1.1 or Cre14.g615550.t1.1 or Cre09.g391986.t1.1 or Cre03.g193500.t1.2 or Cre05.g234801.t1.1 or Cre06.g275150.t1.2 or Cre07.g325150.t1.1 or Cre12.g541352.t1.1 or Cre12.g541352.t2.1 or Cre12.g498750.t1.1 or Cre17.g698600.t1.1 or Cre17.g699100.t1.1 or Cre07.g322900.t1.1

90. acyl-CoA: diacylglycerol acyltransferase (18:1(9Z))
   1,2-Diacyl-sn-glycerol (1-(11Z)-octadecenoyl,2-(9Z)-octadecenoyl, 18:1(11Z)/18:1(9Z)) + (9Z)-octadecenoyl-coa => Triacylglycerol (18:1(11Z)/18:1(9Z)/18:1(9Z)) + Coenzyme A  (cytosol)
   Genes: Cre01.g045903.t1.1 or Cre12.g557750.t1.1 or Cre03.g205050.t1.2 or Cre09.g386912.t1.1 or Cre06.g299050.t1.2 or Cre02.g079050.t1.1

91. triacylglycerol acylhydrolase (18:1(11Z)/18:1(9Z)/18:1(9Z))
   Triacylglycerol (18:1(11Z)/18:1(9Z)/18:1(9Z)) + H2O => 1,2-Diacyl-sn-glycerol (1-(11Z)-octadecenoyl,2-(9Z)-octadecenoyl, 18:1(11Z)/18:1(9Z)) + octadecenoate (18:1(9Z)) + H+  (cytosol)
   Genes: Cre01.g002400.t1.1 or Cre03.g144524.t1.1 or Cre14.g611552.t1.1 or Cre14.g615550.t1.1 or Cre09.g391986.t1.1 or Cre03.g193500.t1.2 or Cre05.g234801.t1.1 or Cre06.g275150.t1.2 or Cre07.g325150.t1.1 or Cre12.g541352.t1.1 or Cre12.g541352.t2.1 or Cre12.g498750.t1.1 or Cre17.g698600.t1.1 or Cre17.g699100.t1.1 or Cre07.g322900.t1.1

92. acyl-CoA: diacylglycerol acyltransferase (18:3(5Z,9Z,12Z))
   1,2-Diacyl-sn-glycerol (1-(11Z)-octadecenoyl,2-(9Z)-octadecenoyl, 18:1(11Z)/18:1(9Z)) + pinolenyl-coa => Triacylglycerol (18:1(11Z)/18:1(9Z)/18:3(5Z,9Z,12Z)) + Coenzyme A  (cytosol)
   Genes: Cre01.g045903.t1.1 or Cre12.g557750.t1.1 or Cre03.g205050.t1.2 or Cre09.g386912.t1.1 or Cre06.g299050.t1.2 or Cre02.g079050.t1.1

93. triacylglycerol acylhydrolase (18:1(11Z)/18:1(9Z)/18:3(5Z,9Z,12Z))
   Triacylglycerol (18:1(11Z)/18:1(9Z)/18:3(5Z,9Z,12Z)) + H2O => 1,2-Diacyl-sn-glycerol (1-(11Z)-octadecenoyl,2-(9Z)-octadecenoyl, 18:1(11Z)/18:1(9Z)) + pinolenic acid (18:3(5Z,9Z,12Z)) + H+  (cytosol)
   Genes: Cre01.g002400.t1.1 or Cre03.g144524.t1.1 or Cre14.g611552.t1.1 or Cre14.g615550.t1.1 or Cre09.g391986.t1.1 or Cre03.g193500.t1.2 or Cre05.g234801.t1.1 or Cre06.g275150.t1.2 or Cre07.g325150.t1.1 or Cre12.g541352.t1.1 or Cre12.g541352.t2.1 or Cre12.g498750.t1.1 or Cre17.g698600.t1.1 or Cre17.g699100.t1.1 or Cre07.g322900.t1.1

94. acyl-CoA: diacylglycerol acyltransferase (18:4(5Z,9Z,12Z,15Z))
   1,2-Diacyl-sn-glycerol (1-(11Z)-octadecenoyl,2-(9Z)-octadecenoyl, 18:1(11Z)/18:1(9Z)) + coniferonyl-coa => Triacylglycerol (18:1(11Z)/18:1(9Z)/18:4(5Z,9Z,12Z,15Z)) + Coenzyme A  (cytosol)
   Genes: Cre01.g045903.t1.1 or Cre12.g557750.t1.1 or Cre03.g205050.t1.2 or Cre09.g386912.t1.1 or Cre06.g299050.t1.2 or Cre02.g079050.t1.1

95. triacylglycerol acylhydrolase (18:1(11Z)/18:1(9Z)/18:4(5Z,9Z,12Z,15Z))
   Triacylglycerol (18:1(11Z)/18:1(9Z)/18:4(5Z,9Z,12Z,15Z)) + H2O => 1,2-Diacyl-sn-glycerol (1-(11Z)-octadecenoyl,2-(9Z)-octadecenoyl, 18:1(11Z)/18:1(9Z)) + coniferonic acid (18:4(5Z,9Z,12Z,15Z))  (cytosol)
   Genes: Cre01.g002400.t1.1 or Cre03.g144524.t1.1 or Cre14.g611552.t1.1 or Cre14.g615550.t1.1 or Cre09.g391986.t1.1 or Cre03.g193500.t1.2 or Cre05.g234801.t1.1 or Cre06.g275150.t1.2 or Cre07.g325150.t1.1 or Cre12.g541352.t1.1 or Cre12.g541352.t2.1 or Cre12.g498750.t1.1 or Cre17.g698600.t1.1 or Cre17.g699100.t1.1 or Cre07.g322900.t1.1

96. betaine lipid synthase (3-amino-3-carboxypropyltransferase) (18:1(11Z)/18:1(9Z))
   1,2-Diacyl-sn-glycerol (1-(11Z)-octadecenoyl,2-(9Z)-octadecenoyl, 18:1(11Z)/18:1(9Z)) + S-Adenosyl-L-methionine => diacylglycerolhomoserine (18:1(11Z)/18:1(9Z)) + 5-Methylthioadenosine + H+  (cytosol)
   Genes: Cre07.g324200.t1.2

97. betaine lipid synthase (trimethylase) (18:1(11Z)/18:1(9Z))
   diacylglycerolhomoserine (18:1(11Z)/18:1(9Z)) + 3 S-Adenosyl-L-methionine => diacylglyceryl-N,N,N-trimethylhomoserine (18:1(11Z)/18:1(9Z)) + 3 S-Adenosyl-L-homocysteine + 3 H+  (cytosol)
   Genes: Cre07.g324200.t1.2

98. oleate desaturase (18:1(11Z)/18:2(9Z,12Z)) (DGTS)
   diacylglyceryl-N,N,N-trimethylhomoserine (18:1(11Z)/18:1(9Z)) + O2 + 2 Nicotinamide adenine dinucleotide - reduced => diacylglyceryl-N,N,N-trimethylhomoserine (18:1(11Z)/18:2(9Z,12Z)) + 2 H2O + 2 Nicotinamide adenine dinucleotide  (cytosol)
   Genes: Cre13.g590500.t1.1 or Cre17.g711150.t1.2 or Cre06.g288650.t1.2

99. delta5 desaturase (18:1(11Z)/18:3(5Z,9Z,12Z)) (DGTS)
   diacylglyceryl-N,N,N-trimethylhomoserine (18:1(11Z)/18:2(9Z,12Z)) + O2 + 2 Nicotinamide adenine dinucleotide - reduced => diacylglyceryl-N,N,N-trimethylhomoserine (18:1(11Z)/18:3(5Z,9Z,12Z)) + 2 H2O + 2 Nicotinamide adenine dinucleotide  (cytosol)
   Genes: Cre10.g453600.t1.2 or Cre10.g453600.t2.1 or Cre13.g590500.t1.1 or Cre17.g711150.t1.2 or Cre06.g288650.t1.2

100. linoleate desaturase (18:1(11Z)/18:4(5Z,9Z,12Z,15Z)) (DGTS)
   diacylglyceryl-N,N,N-trimethylhomoserine (18:1(11Z)/18:3(5Z,9Z,12Z)) + O2 + 2 Nicotinamide adenine dinucleotide - reduced => diacylglyceryl-N,N,N-trimethylhomoserine (18:1(11Z)/18:4(5Z,9Z,12Z,15Z)) + 2 H2O + 2 Nicotinamide adenine dinucleotide  (cytosol)
   Genes: Cre01.g037600.t1.1 or Cre01.g037650.t1.2 or Cre01.g037700.t1.2 or Cre13.g590500.t1.1 or Cre17.g711150.t1.2 or Cre06.g288650.t1.2

101. 1,2-diacyl-sn-glycerol acylhydrolase (18:1(11Z)/18:1(9Z))
   1,2-Diacyl-sn-glycerol (1-(11Z)-octadecenoyl,2-(9Z)-octadecenoyl, 18:1(11Z)/18:1(9Z)) + H2O => 1-monoacylglycerol (18:1(11Z)) + octadecenoate (18:1(9Z)) + H+  (cytosol)
   Genes: Cre01.g002400.t1.1 or Cre03.g144524.t1.1 or Cre14.g611552.t1.1 or Cre14.g615550.t1.1 or Cre09.g391986.t1.1 or Cre03.g193500.t1.2 or Cre05.g234801.t1.1 or Cre06.g275150.t1.2 or Cre07.g325150.t1.1 or Cre12.g541352.t1.1 or Cre12.g541352.t2.1 or Cre12.g498750.t1.1 or Cre17.g698600.t1.1 or Cre17.g699100.t1.1 or Cre07.g322900.t1.1

102. diacylglycerol kinase (18:1(11Z)/18:1(9Z))
   ATP + 1,2-Diacyl-sn-glycerol (1-(11Z)-octadecenoyl,2-(9Z)-octadecenoyl, 18:1(11Z)/18:1(9Z)) => ADP + 1-(11Z)-octadecenoyl,2-(9Z)-octadecenoyl-sn-glycerol 3-phosphate + H+  (cytosol)
   Genes: Cre07.g312400.t1.1 or Cre07.g325550.t1.1

103. phospholipid: diacylglycerol acyltransferase (18:1(9Z))
   1-(11Z)-octadecenoyl,2-(9Z)-octadecenoyl-sn-glycerol 3-phosphate + 1,2-Diacyl-sn-glycerol (1-hexadecanoyl,2-(11Z)-octadecenoyl, 16:0/18:1(11Z)) => 1-octadec-11-enoyl-sn-glycerol 3-phosphate + Triacylglycerol (16:0/18:1(11Z)/18:1(9Z))  (cytosol)
   Genes: Cre02.g106400.t1.1

104. phospholipid: diacylglycerol acyltransferase (18:1(9Z))
   1-(11Z)-octadecenoyl,2-(9Z)-octadecenoyl-sn-glycerol 3-phosphate + 1,2-Diacyl-sn-glycerol (1-hexadecanoyl,2-(9Z)-octadecenoyl, 16:0/18:1(9Z)) => 1-octadec-11-enoyl-sn-glycerol 3-phosphate + Triacylglycerol (16:0/18:1(9Z)/18:1(9Z))  (cytosol)
   Genes: Cre02.g106400.t1.1

105. phospholipid: diacylglycerol acyltransferase (18:1(9Z))
   1-(11Z)-octadecenoyl,2-(9Z)-octadecenoyl-sn-glycerol 3-phosphate + 1,2-Diacyl-sn-glycerol (1-octadecanoyl,2-(9Z)-octadecenoyl, 18:0/18:1(9Z)) => 1-octadec-11-enoyl-sn-glycerol 3-phosphate + Triacylglycerol (18:0/18:1(9Z)/18:1(9Z))  (cytosol)
   Genes: Cre02.g106400.t1.1

106. phospholipid: diacylglycerol acyltransferase (18:1(9Z))
   1-(11Z)-octadecenoyl,2-(9Z)-octadecenoyl-sn-glycerol 3-phosphate + 1,2-Diacyl-sn-glycerol (1,2-di-(11Z)-octadecenoyl, 18:1(11Z)/18:1(11Z)) => 1-octadec-11-enoyl-sn-glycerol 3-phosphate + Triacylglycerol (18:1(11Z)/18:1(11Z)/18:1(9Z))  (cytosol)
   Genes: Cre02.g106400.t1.1

107. phospholipid: diacylglycerol acyltransferase (18:1(9Z))
   1-(11Z)-octadecenoyl,2-(9Z)-octadecenoyl-sn-glycerol 3-phosphate + 1,2-Diacyl-sn-glycerol (1-(11Z)-octadecenoyl,2-(9Z)-octadecenoyl, 18:1(11Z)/18:1(9Z)) => 1-octadec-11-enoyl-sn-glycerol 3-phosphate + Triacylglycerol (18:1(11Z)/18:1(9Z)/18:1(9Z))  (cytosol)
   Genes: Cre02.g106400.t1.1

108. phospholipid: diacylglycerol acyltransferase (18:1(9Z))
   1-(11Z)-octadecenoyl,2-(9Z)-octadecenoyl-sn-glycerol 3-phosphate + 1,2-Diacyl-sn-glycerol (1-(9Z)-octadecenoyl,2-(11Z)-octadecenoyl, 18:1(9Z)/18:1(11Z)) => 1-octadec-11-enoyl-sn-glycerol 3-phosphate + Triacylglycerol (18:1(9Z)/18:1(11Z)/18:1(9Z))  (cytosol)
   Genes: Cre02.g106400.t1.1

109. triacylglycerol acylhydrolase (18:1(9Z)/18:1(11Z)/18:1(9Z))
   Triacylglycerol (18:1(9Z)/18:1(11Z)/18:1(9Z)) + H2O => 1,2-Diacyl-sn-glycerol (1-(9Z)-octadecenoyl,2-(11Z)-octadecenoyl, 18:1(9Z)/18:1(11Z)) + octadecenoate (18:1(9Z)) + H+  (cytosol)
   Genes: Cre01.g002400.t1.1 or Cre03.g144524.t1.1 or Cre14.g611552.t1.1 or Cre14.g615550.t1.1 or Cre09.g391986.t1.1 or Cre03.g193500.t1.2 or Cre05.g234801.t1.1 or Cre06.g275150.t1.2 or Cre07.g325150.t1.1 or Cre12.g541352.t1.1 or Cre12.g541352.t2.1 or Cre12.g498750.t1.1 or Cre17.g698600.t1.1 or Cre17.g699100.t1.1 or Cre07.g322900.t1.1

110. acyl-CoA: diacylglycerol acyltransferase (16:0)
   1,2-Diacyl-sn-glycerol (1-(9Z)-octadecenoyl,2-(11Z)-octadecenoyl, 18:1(9Z)/18:1(11Z)) + Palmitoyl-CoA (n-C16:0CoA) => Triacylglycerol (18:1(9Z)/18:1(11Z)/16:0) + Coenzyme A  (cytosol)
   Genes: Cre01.g045903.t1.1 or Cre12.g557750.t1.1 or Cre03.g205050.t1.2 or Cre09.g386912.t1.1 or Cre06.g299050.t1.2 or Cre02.g079050.t1.1

111. triacylglycerol acylhydrolase (18:1(9Z)/18:1(11Z)/16:0)
   Triacylglycerol (18:1(9Z)/18:1(11Z)/16:0) + H2O => 1,2-Diacyl-sn-glycerol (1-(9Z)-octadecenoyl,2-(11Z)-octadecenoyl, 18:1(9Z)/18:1(11Z)) + Hexadecanoate (n-C16:0) + H+  (cytosol)
   Genes: Cre01.g002400.t1.1 or Cre03.g144524.t1.1 or Cre14.g611552.t1.1 or Cre14.g615550.t1.1 or Cre09.g391986.t1.1 or Cre03.g193500.t1.2 or Cre05.g234801.t1.1 or Cre06.g275150.t1.2 or Cre07.g325150.t1.1 or Cre12.g541352.t1.1 or Cre12.g541352.t2.1 or Cre12.g498750.t1.1 or Cre17.g698600.t1.1 or Cre17.g699100.t1.1 or Cre07.g322900.t1.1

112. acyl-CoA: diacylglycerol acyltransferase (18:0)
   1,2-Diacyl-sn-glycerol (1-(9Z)-octadecenoyl,2-(11Z)-octadecenoyl, 18:1(9Z)/18:1(11Z)) + octadecanoyl-coa => Triacylglycerol (18:1(9Z)/18:1(11Z)/18:0) + Coenzyme A  (cytosol)
   Genes: Cre01.g045903.t1.1 or Cre12.g557750.t1.1 or Cre03.g205050.t1.2 or Cre09.g386912.t1.1 or Cre06.g299050.t1.2 or Cre02.g079050.t1.1

113. triacylglycerol acylhydrolase (18:1(9Z)/18:1(11Z)/18:0)
   Triacylglycerol (18:1(9Z)/18:1(11Z)/18:0) + H2O => 1,2-Diacyl-sn-glycerol (1-(9Z)-octadecenoyl,2-(11Z)-octadecenoyl, 18:1(9Z)/18:1(11Z)) + octadecanoate (n-C18:0) + H+  (cytosol)
   Genes: Cre01.g002400.t1.1 or Cre03.g144524.t1.1 or Cre14.g611552.t1.1 or Cre14.g615550.t1.1 or Cre09.g391986.t1.1 or Cre03.g193500.t1.2 or Cre05.g234801.t1.1 or Cre06.g275150.t1.2 or Cre07.g325150.t1.1 or Cre12.g541352.t1.1 or Cre12.g541352.t2.1 or Cre12.g498750.t1.1 or Cre17.g698600.t1.1 or Cre17.g699100.t1.1 or Cre07.g322900.t1.1

114. acyl-CoA: diacylglycerol acyltransferase (18:1(11Z))
   1,2-Diacyl-sn-glycerol (1-(9Z)-octadecenoyl,2-(11Z)-octadecenoyl, 18:1(9Z)/18:1(11Z)) + (11Z)-octadecenoyl-coa => Triacylglycerol (18:1(9Z)/18:1(11Z)/18:1(11Z)) + Coenzyme A  (cytosol)
   Genes: Cre01.g045903.t1.1 or Cre12.g557750.t1.1 or Cre03.g205050.t1.2 or Cre09.g386912.t1.1 or Cre06.g299050.t1.2 or Cre02.g079050.t1.1

115. triacylglycerol acylhydrolase (18:1(9Z)/18:1(11Z)/18:1(11Z))
   Triacylglycerol (18:1(9Z)/18:1(11Z)/18:1(11Z)) + H2O => 1,2-Diacyl-sn-glycerol (1-(9Z)-octadecenoyl,2-(11Z)-octadecenoyl, 18:1(9Z)/18:1(11Z)) + octadecenoate (18:1(11Z)) + H+  (cytosol)
   Genes: Cre01.g002400.t1.1 or Cre03.g144524.t1.1 or Cre14.g611552.t1.1 or Cre14.g615550.t1.1 or Cre09.g391986.t1.1 or Cre03.g193500.t1.2 or Cre05.g234801.t1.1 or Cre06.g275150.t1.2 or Cre07.g325150.t1.1 or Cre12.g541352.t1.1 or Cre12.g541352.t2.1 or Cre12.g498750.t1.1 or Cre17.g698600.t1.1 or Cre17.g699100.t1.1 or Cre07.g322900.t1.1

116. acyl-CoA: diacylglycerol acyltransferase (18:1(9Z))
   1,2-Diacyl-sn-glycerol (1-(9Z)-octadecenoyl,2-(11Z)-octadecenoyl, 18:1(9Z)/18:1(11Z)) + (9Z)-octadecenoyl-coa => Triacylglycerol (18:1(9Z)/18:1(11Z)/18:1(9Z)) + Coenzyme A  (cytosol)
   Genes: Cre01.g045903.t1.1 or Cre12.g557750.t1.1 or Cre03.g205050.t1.2 or Cre09.g386912.t1.1 or Cre06.g299050.t1.2 or Cre02.g079050.t1.1

117. acyl-CoA: diacylglycerol acyltransferase (18:3(5Z,9Z,12Z))
   1,2-Diacyl-sn-glycerol (1-(9Z)-octadecenoyl,2-(11Z)-octadecenoyl, 18:1(9Z)/18:1(11Z)) + pinolenyl-coa => Triacylglycerol (18:1(9Z)/18:1(11Z)/18:3(5Z,9Z,12Z)) + Coenzyme A  (cytosol)
   Genes: Cre01.g045903.t1.1 or Cre12.g557750.t1.1 or Cre03.g205050.t1.2 or Cre09.g386912.t1.1 or Cre06.g299050.t1.2 or Cre02.g079050.t1.1

118. triacylglycerol acylhydrolase (18:1(9Z)/18:1(11Z)/18:3(5Z,9Z,12Z))
   Triacylglycerol (18:1(9Z)/18:1(11Z)/18:3(5Z,9Z,12Z)) + H2O => 1,2-Diacyl-sn-glycerol (1-(9Z)-octadecenoyl,2-(11Z)-octadecenoyl, 18:1(9Z)/18:1(11Z)) + pinolenic acid (18:3(5Z,9Z,12Z)) + H+  (cytosol)
   Genes: Cre01.g002400.t1.1 or Cre03.g144524.t1.1 or Cre14.g611552.t1.1 or Cre14.g615550.t1.1 or Cre09.g391986.t1.1 or Cre03.g193500.t1.2 or Cre05.g234801.t1.1 or Cre06.g275150.t1.2 or Cre07.g325150.t1.1 or Cre12.g541352.t1.1 or Cre12.g541352.t2.1 or Cre12.g498750.t1.1 or Cre17.g698600.t1.1 or Cre17.g699100.t1.1 or Cre07.g322900.t1.1

119. acyl-CoA: diacylglycerol acyltransferase (18:4(5Z,9Z,12Z,15Z))
   1,2-Diacyl-sn-glycerol (1-(9Z)-octadecenoyl,2-(11Z)-octadecenoyl, 18:1(9Z)/18:1(11Z)) + coniferonyl-coa => Triacylglycerol (18:1(9Z)/18:1(11Z)/18:4(5Z,9Z,12Z,15Z)) + Coenzyme A  (cytosol)
   Genes: Cre01.g045903.t1.1 or Cre12.g557750.t1.1 or Cre03.g205050.t1.2 or Cre09.g386912.t1.1 or Cre06.g299050.t1.2 or Cre02.g079050.t1.1

120. triacylglycerol acylhydrolase (18:1(9Z)/18:1(11Z)/18:4(5Z,9Z,12Z,15Z))
   Triacylglycerol (18:1(9Z)/18:1(11Z)/18:4(5Z,9Z,12Z,15Z)) + H2O => 1,2-Diacyl-sn-glycerol (1-(9Z)-octadecenoyl,2-(11Z)-octadecenoyl, 18:1(9Z)/18:1(11Z)) + coniferonic acid (18:4(5Z,9Z,12Z,15Z))  (cytosol)
   Genes: Cre01.g002400.t1.1 or Cre03.g144524.t1.1 or Cre14.g611552.t1.1 or Cre14.g615550.t1.1 or Cre09.g391986.t1.1 or Cre03.g193500.t1.2 or Cre05.g234801.t1.1 or Cre06.g275150.t1.2 or Cre07.g325150.t1.1 or Cre12.g541352.t1.1 or Cre12.g541352.t2.1 or Cre12.g498750.t1.1 or Cre17.g698600.t1.1 or Cre17.g699100.t1.1 or Cre07.g322900.t1.1

121. betaine lipid synthase (3-amino-3-carboxypropyltransferase) (18:1(9Z)/18:1(11Z))
   1,2-Diacyl-sn-glycerol (1-(9Z)-octadecenoyl,2-(11Z)-octadecenoyl, 18:1(9Z)/18:1(11Z)) + S-Adenosyl-L-methionine => diacylglycerolhomoserine (18:1(9Z)/18:1(11Z)) + 5-Methylthioadenosine + H+  (cytosol)
   Genes: Cre07.g324200.t1.2

122. betaine lipid synthase (trimethylase) (18:1(9Z)/18:1(11Z))
   diacylglycerolhomoserine (18:1(9Z)/18:1(11Z)) + 3 S-Adenosyl-L-methionine => diacylglyceryl-N,N,N-trimethylhomoserine (18:1(9Z)/18:1(11Z)) + 3 S-Adenosyl-L-homocysteine + 3 H+  (cytosol)
   Genes: Cre07.g324200.t1.2

123. oleate desaturase (18:2(9Z,12Z)/18:1(11Z))
   diacylglyceryl-N,N,N-trimethylhomoserine (18:1(9Z)/18:1(11Z)) + O2 + 2 Nicotinamide adenine dinucleotide - reduced => diacylglyceryl-N,N,N-trimethylhomoserine (18:2(9Z,12Z)/18:1(11Z)) + 2 H2O + 2 Nicotinamide adenine dinucleotide  (cytosol)
   Genes: Cre13.g590500.t1.1 or Cre17.g711150.t1.2 or Cre06.g288650.t1.2

124. linoleate desaturase (18:3(9Z,12Z,15Z)/18:1(11Z))
   diacylglyceryl-N,N,N-trimethylhomoserine (18:2(9Z,12Z)/18:1(11Z)) + O2 + 2 Nicotinamide adenine dinucleotide - reduced => diacylglyceryl-N,N,N-trimethylhomoserine (18:3(9Z,12Z,15Z)/18:1(11Z)) + 2 H2O + 2 Nicotinamide adenine dinucleotide  (cytosol)
   Genes: Cre01.g037600.t1.1 or Cre01.g037650.t1.2 or Cre01.g037700.t1.2 or Cre13.g590500.t1.1 or Cre17.g711150.t1.2 or Cre06.g288650.t1.2

125. 1,2-diacyl-sn-glycerol acylhydrolase (18:1(9Z)/18:1(11Z))
   1,2-Diacyl-sn-glycerol (1-(9Z)-octadecenoyl,2-(11Z)-octadecenoyl, 18:1(9Z)/18:1(11Z)) + H2O => 1-monoacylglycerol (18:1(9Z)) + octadecenoate (18:1(11Z)) + H+  (cytosol)
   Genes: Cre01.g002400.t1.1 or Cre03.g144524.t1.1 or Cre14.g611552.t1.1 or Cre14.g615550.t1.1 or Cre09.g391986.t1.1 or Cre03.g193500.t1.2 or Cre05.g234801.t1.1 or Cre06.g275150.t1.2 or Cre07.g325150.t1.1 or Cre12.g541352.t1.1 or Cre12.g541352.t2.1 or Cre12.g498750.t1.1 or Cre17.g698600.t1.1 or Cre17.g699100.t1.1 or Cre07.g322900.t1.1

126. 1-acylglycerol acylhydrolase (18:1(9Z))
   1-monoacylglycerol (18:1(9Z)) + H2O => Glycerol + octadecenoate (18:1(9Z)) + H+  (cytosol)
   Genes: Cre01.g028250.t1.2 or Cre01.g038900.t1.1

127. diacylglycerol kinase (18:1(9Z)/18:1(11Z))
   ATP + 1,2-Diacyl-sn-glycerol (1-(9Z)-octadecenoyl,2-(11Z)-octadecenoyl, 18:1(9Z)/18:1(11Z)) => ADP + 1-(9Z)-octadecenoyl,2-(11Z)-octadecenoyl-sn-glycerol 3-phosphate + H+  (cytosol)
   Genes: Cre07.g312400.t1.1 or Cre07.g325550.t1.1

128. phosphatidate phosphatase (18:1(9Z)/18:1(11Z))
   1-(9Z)-octadecenoyl,2-(11Z)-octadecenoyl-sn-glycerol 3-phosphate + H2O => 1,2-Diacyl-sn-glycerol (1-(9Z)-octadecenoyl,2-(11Z)-octadecenoyl, 18:1(9Z)/18:1(11Z)) + Phosphate  (cytosol)

129. phospholipid: diacylglycerol acyltransferase (16:0)
   1-(11Z)-octadecenoyl,2-hexadecanoyl-sn-glycerol 3-phosphate + 1,2-Diacyl-sn-glycerol (1-(9Z)-octadecenoyl,2-(11Z)-octadecenoyl, 18:1(9Z)/18:1(11Z)) => 1-octadec-11-enoyl-sn-glycerol 3-phosphate + Triacylglycerol (18:1(9Z)/18:1(11Z)/16:0)  (cytosol)
   Genes: Cre02.g106400.t1.1

130. phospholipid: diacylglycerol acyltransferase (16:0)
   1-(9Z)-octadecenoyl,2-hexadecanoyl-sn-glycerol 3-phosphate + 1,2-Diacyl-sn-glycerol (1-(9Z)-octadecenoyl,2-(11Z)-octadecenoyl, 18:1(9Z)/18:1(11Z)) => 1-octadec-9-enoyl-sn-glycerol 3-phosphate + Triacylglycerol (18:1(9Z)/18:1(11Z)/16:0)  (cytosol)
   Genes: Cre02.g106400.t1.1

131. 1-octadec-9-enoyl-sn-glycerol 3-phosphateO-acyltransferase (n-C16:0) (CoA substrate)
   1-octadec-9-enoyl-sn-glycerol 3-phosphate + Palmitoyl-CoA (n-C16:0CoA) => Coenzyme A + 1-(9Z)-octadecenoyl,2-hexadecanoyl-sn-glycerol 3-phosphate  (cytosol)
   Genes: Cre09.g398289.t1.1

132. phospholipid: diacylglycerol acyltransferase (16:0)
   1-(9Z)-octadecenoyl,2-hexadecanoyl-sn-glycerol 3-phosphate + 1,2-Diacyl-sn-glycerol (1-hexadecanoyl,2-(11Z)-octadecenoyl, 16:0/18:1(11Z)) => 1-octadec-9-enoyl-sn-glycerol 3-phosphate + Triacylglycerol (16:0/18:1(11Z)/16:0)  (cytosol)
   Genes: Cre02.g106400.t1.1

133. 1-octadec-9-enoyl-sn-glycerol 3-phosphateO-acyltransferase ((11Z)-C18:1) (CoA substrate)
   1-octadec-9-enoyl-sn-glycerol 3-phosphate + (11Z)-octadecenoyl-coa => Coenzyme A + 1-(9Z)-octadecenoyl,2-(11Z)-octadecenoyl-sn-glycerol 3-phosphate  (cytosol)
   Genes: Cre09.g398289.t1.1

134. phospholipid: diacylglycerol acyltransferase (18:1(11Z))
   1-(9Z)-octadecenoyl,2-(11Z)-octadecenoyl-sn-glycerol 3-phosphate + 1,2-Diacyl-sn-glycerol (1-hexadecanoyl,2-(11Z)-octadecenoyl, 16:0/18:1(11Z)) => 1-octadec-9-enoyl-sn-glycerol 3-phosphate + Triacylglycerol (16:0/18:1(11Z)/18:1(11Z))  (cytosol)
   Genes: Cre02.g106400.t1.1

135. 1-octadec-9-enoyl-sn-glycerol 3-phosphateO-acyltransferase ((9Z)-C18:1) (CoA substrate)
   1-octadec-9-enoyl-sn-glycerol 3-phosphate + (9Z)-octadecenoyl-coa => Coenzyme A + 1,2-di-(9Z)-octadecenoyl-sn-glycerol 3-phosphate  (cytosol)
   Genes: Cre09.g398289.t1.1

136. phosphatidate phosphatase (18:1(9Z)/18:1(9Z))
   1,2-di-(9Z)-octadecenoyl-sn-glycerol 3-phosphate + H2O => 1,2-Diacyl-sn-glycerol (1,2-di-(9Z)-octadecenoyl, 18:1(9Z)/18:1(9Z)) + Phosphate  (cytosol)

137. acyl-CoA: diacylglycerol acyltransferase (16:0)
   1,2-Diacyl-sn-glycerol (1,2-di-(9Z)-octadecenoyl, 18:1(9Z)/18:1(9Z)) + Palmitoyl-CoA (n-C16:0CoA) => Triacylglycerol (18:1(9Z)/18:1(9Z)/16:0) + Coenzyme A  (cytosol)
   Genes: Cre01.g045903.t1.1 or Cre12.g557750.t1.1 or Cre03.g205050.t1.2 or Cre09.g386912.t1.1 or Cre06.g299050.t1.2 or Cre02.g079050.t1.1

138. triacylglycerol acylhydrolase (18:1(9Z)/18:1(9Z)/16:0)
   Triacylglycerol (18:1(9Z)/18:1(9Z)/16:0) + H2O => 1,2-Diacyl-sn-glycerol (1,2-di-(9Z)-octadecenoyl, 18:1(9Z)/18:1(9Z)) + Hexadecanoate (n-C16:0) + H+  (cytosol)
   Genes: Cre01.g002400.t1.1 or Cre03.g144524.t1.1 or Cre14.g611552.t1.1 or Cre14.g615550.t1.1 or Cre09.g391986.t1.1 or Cre03.g193500.t1.2 or Cre05.g234801.t1.1 or Cre06.g275150.t1.2 or Cre07.g325150.t1.1 or Cre12.g541352.t1.1 or Cre12.g541352.t2.1 or Cre12.g498750.t1.1 or Cre17.g698600.t1.1 or Cre17.g699100.t1.1 or Cre07.g322900.t1.1

139. acyl-CoA: diacylglycerol acyltransferase (18:0)
   1,2-Diacyl-sn-glycerol (1,2-di-(9Z)-octadecenoyl, 18:1(9Z)/18:1(9Z)) + octadecanoyl-coa => Triacylglycerol (18:1(9Z)/18:1(9Z)/18:0) + Coenzyme A  (cytosol)
   Genes: Cre01.g045903.t1.1 or Cre12.g557750.t1.1 or Cre03.g205050.t1.2 or Cre09.g386912.t1.1 or Cre06.g299050.t1.2 or Cre02.g079050.t1.1

140. triacylglycerol acylhydrolase (18:1(9Z)/18:1(9Z)/18:0)
   Triacylglycerol (18:1(9Z)/18:1(9Z)/18:0) + H2O => 1,2-Diacyl-sn-glycerol (1,2-di-(9Z)-octadecenoyl, 18:1(9Z)/18:1(9Z)) + octadecanoate (n-C18:0) + H+  (cytosol)
   Genes: Cre01.g002400.t1.1 or Cre03.g144524.t1.1 or Cre14.g611552.t1.1 or Cre14.g615550.t1.1 or Cre09.g391986.t1.1 or Cre03.g193500.t1.2 or Cre05.g234801.t1.1 or Cre06.g275150.t1.2 or Cre07.g325150.t1.1 or Cre12.g541352.t1.1 or Cre12.g541352.t2.1 or Cre12.g498750.t1.1 or Cre17.g698600.t1.1 or Cre17.g699100.t1.1 or Cre07.g322900.t1.1

141. acyl-CoA: diacylglycerol acyltransferase (18:1(11Z))
   1,2-Diacyl-sn-glycerol (1,2-di-(9Z)-octadecenoyl, 18:1(9Z)/18:1(9Z)) + (11Z)-octadecenoyl-coa => Triacylglycerol (18:1(9Z)/18:1(9Z)/18:1(11Z)) + Coenzyme A  (cytosol)
   Genes: Cre01.g045903.t1.1 or Cre12.g557750.t1.1 or Cre03.g205050.t1.2 or Cre09.g386912.t1.1 or Cre06.g299050.t1.2 or Cre02.g079050.t1.1

142. triacylglycerol acylhydrolase (18:1(9Z)/18:1(9Z)/18:1(11Z))
   Triacylglycerol (18:1(9Z)/18:1(9Z)/18:1(11Z)) + H2O => 1,2-Diacyl-sn-glycerol (1,2-di-(9Z)-octadecenoyl, 18:1(9Z)/18:1(9Z)) + octadecenoate (18:1(11Z)) + H+  (cytosol)
   Genes: Cre01.g002400.t1.1 or Cre03.g144524.t1.1 or Cre14.g611552.t1.1 or Cre14.g615550.t1.1 or Cre09.g391986.t1.1 or Cre03.g193500.t1.2 or Cre05.g234801.t1.1 or Cre06.g275150.t1.2 or Cre07.g325150.t1.1 or Cre12.g541352.t1.1 or Cre12.g541352.t2.1 or Cre12.g498750.t1.1 or Cre17.g698600.t1.1 or Cre17.g699100.t1.1 or Cre07.g322900.t1.1

143. acyl-CoA: diacylglycerol acyltransferase (18:1(9Z))
   1,2-Diacyl-sn-glycerol (1,2-di-(9Z)-octadecenoyl, 18:1(9Z)/18:1(9Z)) + (9Z)-octadecenoyl-coa => Triacylglycerol (18:1(9Z)/18:1(9Z)/18:1(9Z)) + Coenzyme A  (cytosol)
   Genes: Cre01.g045903.t1.1 or Cre12.g557750.t1.1 or Cre03.g205050.t1.2 or Cre09.g386912.t1.1 or Cre06.g299050.t1.2 or Cre02.g079050.t1.1

144. triacylglycerol acylhydrolase (18:1(9Z)/18:1(9Z)/18:1(9Z))
   Triacylglycerol (18:1(9Z)/18:1(9Z)/18:1(9Z)) + H2O => 1,2-Diacyl-sn-glycerol (1,2-di-(9Z)-octadecenoyl, 18:1(9Z)/18:1(9Z)) + octadecenoate (18:1(9Z)) + H+  (cytosol)
   Genes: Cre01.g002400.t1.1 or Cre03.g144524.t1.1 or Cre14.g611552.t1.1 or Cre14.g615550.t1.1 or Cre09.g391986.t1.1 or Cre03.g193500.t1.2 or Cre05.g234801.t1.1 or Cre06.g275150.t1.2 or Cre07.g325150.t1.1 or Cre12.g541352.t1.1 or Cre12.g541352.t2.1 or Cre12.g498750.t1.1 or Cre17.g698600.t1.1 or Cre17.g699100.t1.1 or Cre07.g322900.t1.1

145. acyl-CoA: diacylglycerol acyltransferase (18:3(5Z,9Z,12Z))
   1,2-Diacyl-sn-glycerol (1,2-di-(9Z)-octadecenoyl, 18:1(9Z)/18:1(9Z)) + pinolenyl-coa => Triacylglycerol (18:1(9Z)/18:1(9Z)/18:3(5Z,9Z,12Z)) + Coenzyme A  (cytosol)
   Genes: Cre01.g045903.t1.1 or Cre12.g557750.t1.1 or Cre03.g205050.t1.2 or Cre09.g386912.t1.1 or Cre06.g299050.t1.2 or Cre02.g079050.t1.1

146. triacylglycerol acylhydrolase (18:1(9Z)/18:1(9Z)/18:3(5Z,9Z,12Z))
   Triacylglycerol (18:1(9Z)/18:1(9Z)/18:3(5Z,9Z,12Z)) + H2O => 1,2-Diacyl-sn-glycerol (1,2-di-(9Z)-octadecenoyl, 18:1(9Z)/18:1(9Z)) + pinolenic acid (18:3(5Z,9Z,12Z)) + H+  (cytosol)
   Genes: Cre01.g002400.t1.1 or Cre03.g144524.t1.1 or Cre14.g611552.t1.1 or Cre14.g615550.t1.1 or Cre09.g391986.t1.1 or Cre03.g193500.t1.2 or Cre05.g234801.t1.1 or Cre06.g275150.t1.2 or Cre07.g325150.t1.1 or Cre12.g541352.t1.1 or Cre12.g541352.t2.1 or Cre12.g498750.t1.1 or Cre17.g698600.t1.1 or Cre17.g699100.t1.1 or Cre07.g322900.t1.1

147. acyl-CoA: diacylglycerol acyltransferase (18:4(5Z,9Z,12Z,15Z))
   1,2-Diacyl-sn-glycerol (1,2-di-(9Z)-octadecenoyl, 18:1(9Z)/18:1(9Z)) + coniferonyl-coa => Triacylglycerol (18:1(9Z)/18:1(9Z)/18:4(5Z,9Z,12Z,15Z)) + Coenzyme A  (cytosol)
   Genes: Cre01.g045903.t1.1 or Cre12.g557750.t1.1 or Cre03.g205050.t1.2 or Cre09.g386912.t1.1 or Cre06.g299050.t1.2 or Cre02.g079050.t1.1

148. triacylglycerol acylhydrolase (18:1(9Z)/18:1(9Z)/18:4(5Z,9Z,12Z,15Z))
   Triacylglycerol (18:1(9Z)/18:1(9Z)/18:4(5Z,9Z,12Z,15Z)) + H2O => 1,2-Diacyl-sn-glycerol (1,2-di-(9Z)-octadecenoyl, 18:1(9Z)/18:1(9Z)) + coniferonic acid (18:4(5Z,9Z,12Z,15Z))  (cytosol)
   Genes: Cre01.g002400.t1.1 or Cre03.g144524.t1.1 or Cre14.g611552.t1.1 or Cre14.g615550.t1.1 or Cre09.g391986.t1.1 or Cre03.g193500.t1.2 or Cre05.g234801.t1.1 or Cre06.g275150.t1.2 or Cre07.g325150.t1.1 or Cre12.g541352.t1.1 or Cre12.g541352.t2.1 or Cre12.g498750.t1.1 or Cre17.g698600.t1.1 or Cre17.g699100.t1.1 or Cre07.g322900.t1.1

149. betaine lipid synthase (3-amino-3-carboxypropyltransferase) (18:1(9Z)/18:1(9Z))
   1,2-Diacyl-sn-glycerol (1,2-di-(9Z)-octadecenoyl, 18:1(9Z)/18:1(9Z)) + S-Adenosyl-L-methionine => diacylglycerolhomoserine (18:1(9Z)/18:1(9Z)) + 5-Methylthioadenosine + H+  (cytosol)
   Genes: Cre07.g324200.t1.2

150. betaine lipid synthase (trimethylase) (18:1(9Z)/18:1(9Z))
   diacylglycerolhomoserine (18:1(9Z)/18:1(9Z)) + 3 S-Adenosyl-L-methionine => diacylglyceryl-N,N,N-trimethylhomoserine (18:1(9Z)/18:1(9Z)) + 3 S-Adenosyl-L-homocysteine + 3 H+  (cytosol)
   Genes: Cre07.g324200.t1.2

151. oleate desaturase (18:1(9Z)/18:2(9Z,12Z)) (DGTS)
   diacylglyceryl-N,N,N-trimethylhomoserine (18:1(9Z)/18:1(9Z)) + O2 + 2 Nicotinamide adenine dinucleotide - reduced => diacylglyceryl-N,N,N-trimethylhomoserine (18:1(9Z)/18:2(9Z,12Z)) + 2 H2O + 2 Nicotinamide adenine dinucleotide  (cytosol)
   Genes: Cre13.g590500.t1.1 or Cre17.g711150.t1.2 or Cre06.g288650.t1.2

152. delta5 desaturase (18:1(9Z)/18:3(5Z,9Z,12Z)) (DGTS)
   diacylglyceryl-N,N,N-trimethylhomoserine (18:1(9Z)/18:2(9Z,12Z)) + O2 + 2 Nicotinamide adenine dinucleotide - reduced => diacylglyceryl-N,N,N-trimethylhomoserine (18:1(9Z)/18:3(5Z,9Z,12Z)) + 2 H2O + 2 Nicotinamide adenine dinucleotide  (cytosol)
   Genes: Cre10.g453600.t1.2 or Cre10.g453600.t2.1 or Cre13.g590500.t1.1 or Cre17.g711150.t1.2 or Cre06.g288650.t1.2

153. linoleate desaturase (18:1(9Z)/18:4(5Z,9Z,12Z,15Z)) (DGTS)
   diacylglyceryl-N,N,N-trimethylhomoserine (18:1(9Z)/18:3(5Z,9Z,12Z)) + O2 + 2 Nicotinamide adenine dinucleotide - reduced => diacylglyceryl-N,N,N-trimethylhomoserine (18:1(9Z)/18:4(5Z,9Z,12Z,15Z)) + 2 H2O + 2 Nicotinamide adenine dinucleotide  (cytosol)
   Genes: Cre01.g037600.t1.1 or Cre01.g037650.t1.2 or Cre01.g037700.t1.2 or Cre13.g590500.t1.1 or Cre17.g711150.t1.2 or Cre06.g288650.t1.2

154. linoleate desaturase (18:2(9Z,12Z)/18:4(5Z,9Z,12Z,15Z))
   diacylglyceryl-N,N,N-trimethylhomoserine (18:1(9Z)/18:4(5Z,9Z,12Z,15Z)) + O2 + 2 Nicotinamide adenine dinucleotide - reduced => diacylglyceryl-N,N,N-trimethylhomoserine (18:2(9Z,12Z)/18:4(5Z,9Z,12Z,15Z)) + 2 H2O + 2 Nicotinamide adenine dinucleotide  (cytosol)
   Genes: Cre01.g037600.t1.1 or Cre01.g037650.t1.2 or Cre01.g037700.t1.2 or Cre13.g590500.t1.1 or Cre17.g711150.t1.2 or Cre06.g288650.t1.2

155. linoleate desaturase (18:3(9Z,12Z,15Z)/18:4(5Z,9Z,12Z,15Z))
   diacylglyceryl-N,N,N-trimethylhomoserine (18:2(9Z,12Z)/18:4(5Z,9Z,12Z,15Z)) + O2 + 2 Nicotinamide adenine dinucleotide - reduced => diacylglyceryl-N,N,N-trimethylhomoserine (18:3(9Z,12Z,15Z)/18:4(5Z,9Z,12Z,15Z)) + 2 H2O + 2 Nicotinamide adenine dinucleotide  (cytosol)
   Genes: Cre01.g037600.t1.1 or Cre01.g037650.t1.2 or Cre01.g037700.t1.2 or Cre13.g590500.t1.1 or Cre17.g711150.t1.2 or Cre06.g288650.t1.2

156. oleate desaturase (18:2(9Z,12Z)/18:3(5Z,9Z,12Z)) (DGTS)
   diacylglyceryl-N,N,N-trimethylhomoserine (18:1(9Z)/18:3(5Z,9Z,12Z)) + O2 + 2 Nicotinamide adenine dinucleotide - reduced => diacylglyceryl-N,N,N-trimethylhomoserine (18:2(9Z,12Z)/18:3(5Z,9Z,12Z)) + 2 H2O + 2 Nicotinamide adenine dinucleotide  (cytosol)
   Genes: Cre13.g590500.t1.1 or Cre17.g711150.t1.2 or Cre06.g288650.t1.2

157. oleate desaturase (18:2(9Z,12Z)/18:4(5Z,9Z,12Z,15Z))
   diacylglyceryl-N,N,N-trimethylhomoserine (18:2(9Z,12Z)/18:3(5Z,9Z,12Z)) + O2 + 2 Nicotinamide adenine dinucleotide - reduced => diacylglyceryl-N,N,N-trimethylhomoserine (18:2(9Z,12Z)/18:4(5Z,9Z,12Z,15Z)) + 2 H2O + 2 Nicotinamide adenine dinucleotide  (cytosol)
   Genes: Cre13.g590500.t1.1 or Cre17.g711150.t1.2 or Cre06.g288650.t1.2

158. linoleate desaturase (18:3(9Z,12Z,15Z)/18:3(5Z,9Z,12Z))
   diacylglyceryl-N,N,N-trimethylhomoserine (18:2(9Z,12Z)/18:3(5Z,9Z,12Z)) + O2 + 2 Nicotinamide adenine dinucleotide - reduced => diacylglyceryl-N,N,N-trimethylhomoserine (18:3(9Z,12Z,15Z)/18:3(5Z,9Z,12Z)) + 2 H2O + 2 Nicotinamide adenine dinucleotide  (cytosol)
   Genes: Cre01.g037600.t1.1 or Cre01.g037650.t1.2 or Cre01.g037700.t1.2 or Cre13.g590500.t1.1 or Cre17.g711150.t1.2 or Cre06.g288650.t1.2

159. linoleate desaturase (18:3(9Z,12Z,15Z)/18:4(5Z,9Z,12Z,15Z))
   diacylglyceryl-N,N,N-trimethylhomoserine (18:3(9Z,12Z,15Z)/18:3(5Z,9Z,12Z)) + O2 + 2 Nicotinamide adenine dinucleotide - reduced => diacylglyceryl-N,N,N-trimethylhomoserine (18:3(9Z,12Z,15Z)/18:4(5Z,9Z,12Z,15Z)) + 2 H2O + 2 Nicotinamide adenine dinucleotide  (cytosol)
   Genes: Cre01.g037600.t1.1 or Cre01.g037650.t1.2 or Cre01.g037700.t1.2 or Cre13.g590500.t1.1 or Cre17.g711150.t1.2 or Cre06.g288650.t1.2

160. oleate desaturase (18:2(9Z,12Z)/18:2(9Z,12Z))
   diacylglyceryl-N,N,N-trimethylhomoserine (18:1(9Z)/18:2(9Z,12Z)) + O2 + 2 Nicotinamide adenine dinucleotide - reduced => diacylglyceryl-N,N,N-trimethylhomoserine (18:2(9Z,12Z)/18:2(9Z,12Z)) + 2 H2O + 2 Nicotinamide adenine dinucleotide  (cytosol)
   Genes: Cre13.g590500.t1.1 or Cre17.g711150.t1.2 or Cre06.g288650.t1.2

161. delta5 desaturase (18:2(9Z,12Z)/18:3(5Z,9Z,12Z))
   diacylglyceryl-N,N,N-trimethylhomoserine (18:2(9Z,12Z)/18:2(9Z,12Z)) + O2 + 2 Nicotinamide adenine dinucleotide - reduced => diacylglyceryl-N,N,N-trimethylhomoserine (18:2(9Z,12Z)/18:3(5Z,9Z,12Z)) + 2 H2O + 2 Nicotinamide adenine dinucleotide  (cytosol)
   Genes: Cre10.g453600.t1.2 or Cre10.g453600.t2.1 or Cre13.g590500.t1.1 or Cre17.g711150.t1.2 or Cre06.g288650.t1.2

162. oleate desaturase (18:2(9Z,12Z)/18:1(9Z))
   diacylglyceryl-N,N,N-trimethylhomoserine (18:1(9Z)/18:1(9Z)) + O2 + 2 Nicotinamide adenine dinucleotide - reduced => diacylglyceryl-N,N,N-trimethylhomoserine (18:2(9Z,12Z)/18:1(9Z)) + 2 H2O + 2 Nicotinamide adenine dinucleotide  (cytosol)
   Genes: Cre13.g590500.t1.1 or Cre17.g711150.t1.2 or Cre06.g288650.t1.2

163. oleate desaturase (18:2(9Z,12Z)/18:2(9Z,12Z))
   diacylglyceryl-N,N,N-trimethylhomoserine (18:2(9Z,12Z)/18:1(9Z)) + O2 + 2 Nicotinamide adenine dinucleotide - reduced => diacylglyceryl-N,N,N-trimethylhomoserine (18:2(9Z,12Z)/18:2(9Z,12Z)) + 2 H2O + 2 Nicotinamide adenine dinucleotide  (cytosol)
   Genes: Cre13.g590500.t1.1 or Cre17.g711150.t1.2 or Cre06.g288650.t1.2

164. linoleate desaturase (18:3(9Z,12Z,15Z)/18:1(9Z))
   diacylglyceryl-N,N,N-trimethylhomoserine (18:2(9Z,12Z)/18:1(9Z)) + O2 + 2 Nicotinamide adenine dinucleotide - reduced => diacylglyceryl-N,N,N-trimethylhomoserine (18:3(9Z,12Z,15Z)/18:1(9Z)) + 2 H2O + 2 Nicotinamide adenine dinucleotide  (cytosol)
   Genes: Cre01.g037600.t1.1 or Cre01.g037650.t1.2 or Cre01.g037700.t1.2 or Cre13.g590500.t1.1 or Cre17.g711150.t1.2 or Cre06.g288650.t1.2

165. 1,2-diacyl-sn-glycerol acylhydrolase (18:1(9Z)/18:1(9Z))
   1,2-Diacyl-sn-glycerol (1,2-di-(9Z)-octadecenoyl, 18:1(9Z)/18:1(9Z)) + H2O => 1-monoacylglycerol (18:1(9Z)) + octadecenoate (18:1(9Z)) + H+  (cytosol)
   Genes: Cre01.g002400.t1.1 or Cre03.g144524.t1.1 or Cre14.g611552.t1.1 or Cre14.g615550.t1.1 or Cre09.g391986.t1.1 or Cre03.g193500.t1.2 or Cre05.g234801.t1.1 or Cre06.g275150.t1.2 or Cre07.g325150.t1.1 or Cre12.g541352.t1.1 or Cre12.g541352.t2.1 or Cre12.g498750.t1.1 or Cre17.g698600.t1.1 or Cre17.g699100.t1.1 or Cre07.g322900.t1.1

166. diacylglycerol kinase (18:1(9Z)/18:1(9Z))
   ATP + 1,2-Diacyl-sn-glycerol (1,2-di-(9Z)-octadecenoyl, 18:1(9Z)/18:1(9Z)) => ADP + 1,2-di-(9Z)-octadecenoyl-sn-glycerol 3-phosphate + H+  (cytosol)
   Genes: Cre07.g312400.t1.1 or Cre07.g325550.t1.1

167. phospholipid: diacylglycerol acyltransferase (18:1(9Z))
   1,2-di-(9Z)-octadecenoyl-sn-glycerol 3-phosphate + 1,2-Diacyl-sn-glycerol (1-hexadecanoyl,2-(11Z)-octadecenoyl, 16:0/18:1(11Z)) => 1-octadec-9-enoyl-sn-glycerol 3-phosphate + Triacylglycerol (16:0/18:1(11Z)/18:1(9Z))  (cytosol)
   Genes: Cre02.g106400.t1.1

168. phospholipid: diacylglycerol acyltransferase (18:1(9Z))
   1,2-di-(9Z)-octadecenoyl-sn-glycerol 3-phosphate + 1,2-Diacyl-sn-glycerol (1-hexadecanoyl,2-(9Z)-octadecenoyl, 16:0/18:1(9Z)) => 1-octadec-9-enoyl-sn-glycerol 3-phosphate + Triacylglycerol (16:0/18:1(9Z)/18:1(9Z))  (cytosol)
   Genes: Cre02.g106400.t1.1

169. phospholipid: diacylglycerol acyltransferase (18:1(9Z))
   1,2-di-(9Z)-octadecenoyl-sn-glycerol 3-phosphate + 1,2-Diacyl-sn-glycerol (1-octadecanoyl,2-(9Z)-octadecenoyl, 18:0/18:1(9Z)) => 1-octadec-9-enoyl-sn-glycerol 3-phosphate + Triacylglycerol (18:0/18:1(9Z)/18:1(9Z))  (cytosol)
   Genes: Cre02.g106400.t1.1

170. phospholipid: diacylglycerol acyltransferase (18:1(9Z))
   1,2-di-(9Z)-octadecenoyl-sn-glycerol 3-phosphate + 1,2-Diacyl-sn-glycerol (1,2-di-(11Z)-octadecenoyl, 18:1(11Z)/18:1(11Z)) => 1-octadec-9-enoyl-sn-glycerol 3-phosphate + Triacylglycerol (18:1(11Z)/18:1(11Z)/18:1(9Z))  (cytosol)
   Genes: Cre02.g106400.t1.1

171. phospholipid: diacylglycerol acyltransferase (18:1(9Z))
   1,2-di-(9Z)-octadecenoyl-sn-glycerol 3-phosphate + 1,2-Diacyl-sn-glycerol (1-(11Z)-octadecenoyl,2-(9Z)-octadecenoyl, 18:1(11Z)/18:1(9Z)) => 1-octadec-9-enoyl-sn-glycerol 3-phosphate + Triacylglycerol (18:1(11Z)/18:1(9Z)/18:1(9Z))  (cytosol)
   Genes: Cre02.g106400.t1.1

172. phospholipid: diacylglycerol acyltransferase (18:1(9Z))
   1,2-di-(9Z)-octadecenoyl-sn-glycerol 3-phosphate + 1,2-Diacyl-sn-glycerol (1-(9Z)-octadecenoyl,2-(11Z)-octadecenoyl, 18:1(9Z)/18:1(11Z)) => 1-octadec-9-enoyl-sn-glycerol 3-phosphate + Triacylglycerol (18:1(9Z)/18:1(11Z)/18:1(9Z))  (cytosol)
   Genes: Cre02.g106400.t1.1

173. phospholipid: diacylglycerol acyltransferase (18:1(9Z))
   1,2-di-(9Z)-octadecenoyl-sn-glycerol 3-phosphate + 1,2-Diacyl-sn-glycerol (1,2-di-(9Z)-octadecenoyl, 18:1(9Z)/18:1(9Z)) => 1-octadec-9-enoyl-sn-glycerol 3-phosphate + Triacylglycerol (18:1(9Z)/18:1(9Z)/18:1(9Z))  (cytosol)
   Genes: Cre02.g106400.t1.1

174. phospholipid: diacylglycerol acyltransferase (16:0)
   1-(11Z)-octadecenoyl,2-hexadecanoyl-sn-glycerol 3-phosphate + 1,2-Diacyl-sn-glycerol (1,2-di-(9Z)-octadecenoyl, 18:1(9Z)/18:1(9Z)) => 1-octadec-11-enoyl-sn-glycerol 3-phosphate + Triacylglycerol (18:1(9Z)/18:1(9Z)/16:0)  (cytosol)
   Genes: Cre02.g106400.t1.1

175. phospholipid: diacylglycerol acyltransferase (16:0)
   1-(9Z)-octadecenoyl,2-hexadecanoyl-sn-glycerol 3-phosphate + 1,2-Diacyl-sn-glycerol (1,2-di-(9Z)-octadecenoyl, 18:1(9Z)/18:1(9Z)) => 1-octadec-9-enoyl-sn-glycerol 3-phosphate + Triacylglycerol (18:1(9Z)/18:1(9Z)/16:0)  (cytosol)
   Genes: Cre02.g106400.t1.1

176. phospholipid: diacylglycerol acyltransferase (18:1(11Z))
   1-hexadecanoyl,2-(11Z)-octadecenoyl-sn-glycerol 3-phosphate + 1,2-Diacyl-sn-glycerol (1,2-di-(9Z)-octadecenoyl, 18:1(9Z)/18:1(9Z)) => 1-hexadecanoyl-sn-glycerol 3-phosphate + Triacylglycerol (18:1(9Z)/18:1(9Z)/18:1(11Z))  (cytosol)
   Genes: Cre02.g106400.t1.1

177. 1-hexadecanoyl-sn-glycerol 3-phosphate O-acyltransferase ((9Z)-C18:1) (CoA substrate)
   1-hexadecanoyl-sn-glycerol 3-phosphate + (9Z)-octadecenoyl-coa => Coenzyme A + 1-hexadecanoyl,2-(9Z)-octadecenoyl-sn-glycerol 3-phosphate  (cytosol)
   Genes: Cre09.g398289.t1.1

Subsystem: Glycerolipid metabolism